# De Novo Triacylglycerol Biosynthesis TG(18:3(6Z,9Z,12Z)/22:4(7Z,10Z,13Z,16Z)/22:5(7Z,10Z,13Z,16Z,19Z)) (SMP0024642, PW025517)

Organism: Homo sapiens
Category: Metabolic

## Summary
A triglyceride (TG, triacylglycerol, TAG, or triacylglyceride) is an ester derived from glycerol and three fatty acids. Triglycerides are the main constituents of body fat in humans and other animals, as well as vegetable fat. They are also present in the blood to enable the bidirectional transference of adipose fat and blood glucose from the liver, and are a major component of human skin oils. (Wikipedia) De novo biosynthesis of triglycerides is also known as the phosphatidic acid pathway, and it is mainly associated with the liver and adipose tissue. All membrane-localized enzymes are coloured dark green in the image. First, dihydroxyacetone phosphate (or glycerone phosphate) from glycolysis is used by the cytosolic enzyme glycerol-3-phosphate dehydrogenase [NAD(+)] to synthesize sn-glycerol 3-phosphate. Second, the mitochondrial outer membrane enzyme glycerol-3-phosphate acyltransferase esterifies an acyl-group to the sn-1 position of sn-glycerol 3-phosphate to form 1-acyl-sn-glycerol 3-phosphate (lysophosphatidic acid or LPA). The next three steps are localized to the endoplasmic reticulum membrane. The enzyme 1-acyl-sn-glycerol-3-phosphate acyltransferase converts LPA into phosphatidic acid (1,2-diacyl-sn-glycerol 3-phosphate) by esterifying an acyl-group to the sn-2 position of the glycerol backbone. Next, magnesium-dependent phosphatidate phosphatase catalyzes the conversion of phosphatidic acid into diacylglycerol. Last, the enzyme diacylglycerol O-acyltransferase synthesizes triacylglycerol from diacylglycerol and a fatty acyl-CoA.

## Reactions
1. NADH + Dihydroxyacetone phosphate + Hydrogen Ion => NAD + Glycerol 3-phosphate; catalyst: Glycerol-3-phosphate dehydrogenase [NAD(+)], cytoplasmic (GPD1)
2. gamma-Linolenoyl-CoA + Glycerol 3-phosphate => Coenzyme A + LPA(18:3(6Z,9Z,12Z)/0:0); catalyst: Glycerol-3-phosphate acyltransferase 1, mitochondrial (GPAM)
3. LPA(18:3(6Z,9Z,12Z)/0:0) + Adrenoyl-CoA => Coenzyme A + PA(18:3(6Z,9Z,12Z)/22:4(7Z,10Z,13Z,16Z)); catalyst: 1-acyl-sn-glycerol-3-phosphate acyltransferase alpha (AGPAT1)
4. Water + PA(18:3(6Z,9Z,12Z)/22:4(7Z,10Z,13Z,16Z)) => DG(18:3(6Z,9Z,12Z)/22:4(7Z,10Z,13Z,16Z)/0:0) + Phosphate; catalyst: Phosphatidate phosphatase LPIN1 (LPIN1)
5. Clupanodonoyl-CoA + DG(18:3(6Z,9Z,12Z)/22:4(7Z,10Z,13Z,16Z)/0:0) => Coenzyme A + TG(18:3(6Z,9Z,12Z)/22:4(7Z,10Z,13Z,16Z)/22:5(7Z,10Z,13Z,16Z,19Z)); catalyst: Diacylglycerol O-acyltransferase 1 (DGAT1)

## Linked pathways
Glycolysis via Dihydroxyacetone phosphate

## Proteins
Glycerol-3-phosphate acyltransferase 1, mitochondrial (GPAM, Q9HCL2); Glycerol-3-phosphate dehydrogenase [NAD(+)], cytoplasmic (GPD1, P21695); 1-acyl-sn-glycerol-3-phosphate acyltransferase alpha (AGPAT1, Q99943); Diacylglycerol O-acyltransferase 1 (DGAT1, O75907); Phosphatidate phosphatase LPIN1 (LPIN1, Q14693)

## Metabolites
Adrenoyl-CoA; Clupanodonoyl-CoA; Coenzyme A; DG(18:3(6Z,9Z,12Z)/22:4(7Z,10Z,13Z,16Z)/0:0); Dihydroxyacetone phosphate; Glycerol 3-phosphate; Hydrogen Ion; LPA(18:3(6Z,9Z,12Z)/0:0); NAD; NADH; PA(18:3(6Z,9Z,12Z)/22:4(7Z,10Z,13Z,16Z)); Phosphate; TG(18:3(6Z,9Z,12Z)/22:4(7Z,10Z,13Z,16Z)/22:5(7Z,10Z,13Z,16Z,19Z)); Water; gamma-Linolenoyl-CoA

## References
PMID 18238778, PMID 21873652, PMID 16214399, PMID 8944226, PMID 24549054, PMID 7772607, PMID 14702039, PMID 17974005